One subsystem of Path2Models BMID000000142263, a genome-scale metabolic model of Streptococcus pneumoniae (strain ST556): 2 reactions and 2 genes.
The model assigns no subsystems; reactions are grouped by the KEGG pathway of their KEGG reaction, so a group may be only a fragment of its pathway. Arrows are two-way because the pipeline did not curate directions.

1. acetaldehyde:NAD+ oxidoreductase (CoA-acetylating), EC 1.2.1.10
   H(+) + NADH(2-) + acetyl-CoA(4-) <=> CoA + acetaldehyde + NAD(+)  (intracellular)
   Genes: MYY_1945

2. 2-Hydroxy-5-methyl-cis,cis-muconate 2-Oxo-5-methyl-cis-muconate isomerase, EC 5.3.2.-
   2-Hydroxy-5-methyl-cis,cis-muconate <=> 5-methyl-2-oxo-3-hexene-1,6-dioate  (intracellular)
   Genes: MYY_1077

Genes: MYY_1945, MYY_1077

Subsystem: Xylene degradation